One subsystem of SRR9274794.asm1 (Gibbons-Lab/2021_microbiome_course_data), a genome-scale metabolic model of an organism or community that the file does not name: 6 reactions and 4 genes.
The model file names no subsystems; reactions are grouped by the subsystem or pathway that their identifiers have in BiGG, VMH, KEGG or MetaCyc, so a group may be only a fragment of its pathway.

1. A6PAG
   ATP + D-Galactose → ADP + D-Galactose 6-phosphate + H+  (cytosol)
   Genes: k141_14_61

2. A6PAG2
   ATP + Beta D-Galactose → ADP + D-Galactose 6-phosphate + H+  (cytosol)
   Genes: k141_14_61

3. ABFPT2
   ATP + Beta-D-fructose → ADP + D-Fructose 6-phosphate + H+  (cytosol)

4. D Fructose 1 phosphate D glyceraldehyde 3 phosphate lyase, EC 4.1.2.13
   D-Fructose 1-phosphate ⇌ Dihydroxyacetone phosphate + D-Glyceraldehyde  (cytosol)
   Genes: k141_19_73
   Rhea 30851, 30852; KEGG R02568; MetaNetX MNXR99460

5. Mannose 1 phosphate guanylyltransferase, EC 2.7.7.13
   GTP + H+ + D-Mannose 1-phosphate → GDP-D-mannose + Diphosphate  (cytosol)
   Genes: k141_34_19 or k141_68_9
   Rhea 15229, 15230; KEGG R00885; MetaNetX MNXR101375

6. D sorbitol dehydrogenase  D fructose producing, EC 1.1.1.14, 1.1.1.15
   NAD+ + D-Sorbitol → D-Fructose + H+ + NADH  (cytosol)
   Rhea 33031, 33032; KEGG R00875; MetaNetX MNXR104283

Subsystem: Fructose and mannose metabolism